AGORA2 Escherichia coli O103H2 str CVM9450, a genome-scale metabolic model of Escherichia coli O103H2 str CVM9450: subsystems with one or two reactions

- 1-Hydroxy-2-naphthoate + 2 H+ + NADH + O2 => 1,2-Naphthalenediol + CO2 + H2O + NAD+ in the cytosol. Salicylate hydroxylase (EC 1.14.13.1), encoded by WP_000170153.1.
- H+ + NADH + O2 + Salicylic acid, o-Hydroxybenzoic acid => Catechol + CO2 + H2O + NAD+ in the cytosol. salicylate,NADH:oxygen oxidoreductase (1-hydroxylating, decarboxylating) (EC 1.14.13.1), encoded by WP_000170153.1.
Subsystem: Polycyclic aromatic hydrocarbon degradation

- ATP + Dimethylallyl diphosphate + H+ <=> Isopentenyladenosine-5-triphosphate + Diphosphate in the cytosol. 2-Isopentenyl-diphosphate:ATP delta2-isopentenyltransferase, encoded by WP_000764733.1 or BD93_RS22570.
- ADP + Dimethylallyl diphosphate + H+ <=> Isopnetenyladenosine-5-diphosphate + Diphosphate in the cytosol. 2-Isopentenyl-diphosphate:ADP delta2-isopentenyltransferase, encoded by WP_000764733.1 or BD93_RS22570.
Subsystem: Zeatin biosynthesis

- (Hydroxymethylphenyl)succinyl-CoA + NAD+ <=> Benzoylsuccinyl-CoA + H+ + NADH in the cytosol. (3S)-3-Hydroxyacyl-CoA:NAD+ oxidoreductase, encoded by BD93_RS16430 or BD93_RS01975.
- 4-Methylmuconolactone <=> 3-Methylmuconolactone in the cytosol. 4-Carboxymethyl-4-methylbut-2-en-1,4-olide methylmutase, encoded by WP_001295318.1.
Subsystem: Toluene degradation

- 3-hydroxypropanoyl-CoA(4-) <=> H2O + acryloyl-CoA(4-) in the cytosol. 3-Hydroxypropionyl-CoA hydro-lyase, encoded by (BD93_RS16430 or BD93_RS01975) or (WP_001069467.1 or BD93_RS16970).
Subsystem: Carbon fixation pathways in prokaryotes

- 2-Aminobut-2-enoate + H2O <=> 2-Oxobutanoate + Ammonium in the cytosol. 2-Aminobut-2-enoate aminohydrolase (spontaneous), encoded by BD93_RS15220.
Subsystem: Glycine, serine and threonine metabolism

- Biuret + H2O <=> Allophanate + Ammonium in the cytosol. biuret amidohydrolase, encoded by WP_000114984.1 or BD93_RS04650.
- Biuret + H2O + H+ <=> CO2 + Ammonium + Urea in the cytosol. Biuret amidohydrolase, encoded by BD93_RS04650 or WP_000114984.1.
Subsystem: Atrazine degradation

- Benzamide [extracellular space] <=> Benzamide [periplasm]. Benzamide diffusion extracellular to periplasm, no gene assigned.
Subsystem: Transport, extracellular

- (3S)-Citryl-CoA <=> Acetyl-CoA + H+ + Oxaloacetate in the cytosol. (3S)-citryl-CoA oxaloacetate-lyase (acetyl-CoA-forming), encoded by BD93_RS20600 or WP_000478706.1.
Subsystem: C5-branched dibasic acid metabolism

- 2 Ferrocytochrome C + Hydrogen peroxide + 2 H+ => 2 Ferricytochrome c + 2 H2O in the cytosol. Cytochrome c peroxidase (EC 1.11.1.5), encoded by WP_000784821.1.
- H2O + Diphosphate => H+ + 2 phosphate in the cytosol. Inorganic Diphosphatase (EC 3.6.1.1), encoded by BD93_RS02715 or WP_000055072.1.
Subsystem: Oxidative phosphorylation

- 25(S)-trihydroxycoprostanoyl-CoA + NAD+ <=> 3a,7a-Dihydroxy-5b-24-oxocholestanoyl-CoA + H+ + NADH in the cytosol. 3alpha,7alpha,24-trihydroxy-5beta-cholestanoyl-CoA oxidoreductase (NAD), encoded by BD93_RS01975 or BD93_RS16430.
- 11-deoxycorticosterone <=> 20-Hydroxy-3-oxopregn-4-en-21-al in the cytosol. 11-Deoxycorticosterone ketol-isomerase, encoded by BD93_RS25500 or WP_000724173.1.
Subsystem: Steroid metabolism

- H2O + Isochorismate => 2,3-Dihydro-2,3-dihydroxybenzoate + Pyruvate in the cytosol. isochorismatase (EC 3.3.2.1), encoded by BD93_RS20025.
- 2,3-Dihydro-2,3-dihydroxybenzoate + NAD+ <=> 2,3-Dihydroxybenzoate + H+ + NADH in the cytosol. 2,3-dihydro-2,3-dihydroxybenzoate dehydrogenase (EC 1.3.1.28), encoded by BD93_RS20030.
Subsystem: Biosynthesis of siderophore group nonribosomal peptides

- CDP-4-dehydro-3-6-dideoxy-D-glucose + H2O + NAD+ <=> CDP-4-dehydro-6-deoxy-D-glucose + H+ + NADH in the cytosol. CDP-4-dehydro-3,6-dideoxy-D-glucose:NAD+ 3-oxydoreductase, encoded by WP_000643332.1.
- CDP-4-dehydro-3-6-dideoxy-D-glucose + H2O + NADP+ <=> CDP-4-dehydro-6-deoxy-D-glucose + H+ + NADPH in the cytosol. CDP-4-dehydro-3,6-dideoxy-D-glucose:NADP+ 3-oxydoreductase, encoded by WP_000643332.1.
Subsystem: Polyketide sugar unit biosynthesis

- 2,3-Dimethylmalate <=> Propionate + Pyruvate in the cytosol. 2,3-Dimethylmalate pyruvate-lyase, encoded by WP_000639996.1.
- Methylitaconate <=> 2,3-Dimethylmaleate in the cytosol. Methylitaconate delta2-delta3-isomerase, encoded by WP_000155610.1.
Subsystem: Nicotine degradation

- FAD + H2O + trimethylamine => FADH2 + H+ + Trimethylamine N-oxide in the cytosol. NADH:trimethylamine-N-oxide oxidoreductase, irreversible, encoded by BD93_RS16865 or BD93_RS13200.
- 2 H+ + NADH + Trimethylamine N-oxide => H2O + NAD+ + trimethylamine in the cytosol. NADH:trimethylamine-N-oxide oxidorductase, irreversible, encoded by BD93_RS16865 or BD93_RS13200.
Subsystem: Primary amine metabolism

- 2-Oxoglutarate + Gibberellin A9 + O2 <=> CO2 + Gibberellin A4 + Succinate in the cytosol. (Gibberellin-9),2-oxoglutarate:oxygen oxidoreductase (3beta-hydroxylating), encoded by WP_000004049.1.
- 2-Oxoglutarate + Gibberellin 20 + O2 => CO2 + Gibberellin 1 + Succinate in the cytosol. (Gibberellin-20),2-oxoglutarate:oxygen oxidoreductase (3beta-hydroxylating), encoded by WP_000004049.1.
Subsystem: Diterpenoid biosynthesis

- H2O + Lactulose => D-Fructose + D-Galactose in the cytosol. B-galactosidase (Lactulose), encoded by 1165941.3.635_12.peg.
Subsystem: Heparan sulfate degradation

- L-Glutamyl-tRNA(Glu) + H+ + NADPH => L-Glutamate 1-semialdehyde + NADP+ + tRNA (Glu) in the cytosol. glutamyl-tRNA reductase (EC 1.2.1.70), encoded by BD93_RS11170 or WP_000173200.1.
- ATP + L-glutamate + tRNA (Glu) => AMP + L-Glutamyl-tRNA(Glu) + Diphosphate in the cytosol. Glutamyl-tRNA synthetase (EC 6.1.1.17), encoded by BD93_RS21685.
Subsystem: tRNA Charging

- gibberellin A1(1-) + H2O => GA2 + D-Galactose in the cytosol. Beta-Galactosidase (EC 3.2.1.23), encoded by BD93_RS23265.
Subsystem: Glycosphingolipid metabolism

- 5(S)-HPETE(1-) + 2 Reduced glutathione => 5(S)-HETE + Oxidized glutathione + H2O in the cytosol. Glutathione Peroxidase (EC 1.11.1.9), encoded by BD93_RS17655 or WP_001154187.1.
Subsystem: Arachidonic acid metabolism

- 3a,7a-Dihydroxy-5b-24-oxocholestanoyl-CoA + CoA => chenodeoxycholoyl coenzyme a + Propanoyl-CoA in the cytosol. Propanoyl Coenzyme A C-Acyltransferase cytosolic, encoded by BD93_RS23275 or WP_001342766.1.
- NAD+ + 5beta-cholestane-3alpha,7alpha,26-triol <=> H+ + NADH + 3alpha,7alpha-dihydroxy-5beta-cholestan-26-al in the cytosol. Alcohol Dehydrogenase Bile Acid Biosynthesis, encoded by BD93_RS14035 or WP_000737339.1 or BD93_RS23350 or WP_000855625.1 or BD93_RS02545 or BD93_RS09655 or BD93_RS11310.
Subsystem: Bile acid synthesis

- L-cysteate(1-) + H+ => CO2 + Taurine in the cytosol. 3-Sulfoalanine Carboxy-Lyase (EC 4.1.1.15, 4.1.1.29), encoded by WP_001295380.1 or WP_000978651.1.
- L-arginine + Taurine <=> Ornithine + Taurocyamine in the cytosol. L-arginine:taurine amidinotransferase, encoded by BD93_RS21960 or BD93_RS00740 or BD93_RS10110 or BD93_RS03330.
Subsystem: Taurine and hypotaurine metabolism

- Protein serine <=> [Protein]-D-serine in the cytosol. [Protein]-L-serine epimerase, encoded by BD93_RS10000 or WP_000201827.1.
- ATP + Protein histidine => ADP + H+ + Protein N-pros-phosphohistidine in the cytosol. ATP:protein-L-histidine N(pi)-phosphotransferase, encoded by WP_000095707.1 or BD93_RS14885 or BD93_RS11900.
Subsystem: Histone phosphorylation

- cis-2-Methyl-5-isopropylhexa-2,5-dienal + H2O + NAD+ <=> cis-2-Methyl-5-isopropylhexa-2,5-dienoic acid + 2 H+ + NADH in the cytosol. cis-2-Methyl-5-isopropylhexa-2,5-dienal dehydrogenase, encoded by BD93_RS08910 or WP_001289165.1 or WP_000799956.1.
- H2O + NAD+ + trans-2-Methyl-5-isopropylhexa-2,5-dienal <=> 2 H+ + NADH + trans-2-Methyl-5-isopropylhexa-2,5-dienoic acid in the cytosol. trans-2-Methyl-5-isopropylhexa-2,5-dienal dehydrogenase, encoded by WP_000799956.1 or WP_001289165.1 or BD93_RS08910.
Subsystem: Limonene and pinene degradation

- Ornithine <=> D-ornithinium(1+) in the cytosol. Ornithine racemase, encoded by BD93_RS16430 or BD93_RS01975.
Subsystem: D-Arginine and D-ornithine metabolism

- (Z)-Phenylacetaldehyde oxime <=> Benzyl cyanide + H2O in the cytosol. (Z)-phenylacetaldehyde-oxime hydro-lyase, encoded by BD93_RS15780 or WP_000197840.1 or BD93_RS01475 or WP_001147310.1.
Subsystem: Cyanoamino acid metabolism

- H2O + pantetheine => cysteaminium + (R)-Pantothenate in the cytosol. (R)-Pantetheine Amidohydrolase (EC 3.5.1.92), encoded by WP_000368492.1 or BD93_RS17490.
- N-[(R)-pantothenoyl]-L-cysteinate + ATP <=> N-((R)-4-Phosphopantothenoyl)-L-cysteine + ADP + H+ in the cytosol. ATP:Pantothenate 4-Phosphotransferase (EC 2.7.1.33), encoded by BD93_RS00865.
Subsystem: CoA catabolism

- ATP + Lipoate <=> lipoyl-AMP(1-) + Diphosphate in the cytosol. RE1944 (EC 2.3.1.65), encoded by BD93_RS07840 or BD93_RS07845.
Subsystem: Lipoate metabolism

- H2O + Sedoheptulose 1,7-bisphosphate => phosphate + Sedoheptulose 7-phosphate in the cytosol. Sedoheptulose 1,7-bisphosphate 1-phosphohydrolase, encoded by BD93_RS18650.
Subsystem: Carbon fixation in photosynthetic organisms

- S-Adenosyl-L-methionine + Phospholipid olefinic fatty acid <=> S-Adenosyl-L-homocysteine + H+ + Phospholipid methylene fatty acid in the cytosol. S-Adenosyl-L-methionine:unsaturated-phospholipid methyltransferase, encoded by BD93_RS19010.
Subsystem: Isoquinoline alkaloid biosynthesis

- ATP + H2O + Selenide => AMP + phosphate + Selenophosphate in the cytosol. Selenophosphate Synthase (EC 2.7.9.3), encoded by BD93_RS17390 or (WP_001299203.1 or WP_000371928.1).
Subsystem: Selenoamino acid metabolism